Porphyrin and chlorophyll metabolism in Saccharomyces cerevisiae S288C
Subsystem of The Consensus Genome-Scale Metabolic Model of Yeast (SysBioChalmers/overflow), a genome-scale metabolic model of Saccharomyces cerevisiae S288C. It holds 36 reactions and 25 genes.

- 0.0858825 prot_P09950 [cytoplasm] + H+ [mitochondrion] + L-glycine [mitochondrion] + succinyl-CoA [mitochondrion] -> 5-aminolevulinate [mitochondrion] + CO2 [mitochondrion] + CoA [mitochondrion]. 5-aminolevulinate synthase (EC 2.3.1.37), encoded by HEM1. KEGG R00830; MetaNetX MNXR95695.
- 1.99355 prot_P05373 + 2 5-aminolevulinate -> H+ + 2 H2O + porphobilinogen in the cytoplasm. porphobilinogen synthase (EC 4.2.1.24), encoded by HEM2. KEGG R00036; MetaNetX MNXR103095.
- 163 prot_P28789 + H2O + 4 porphobilinogen -> 4 ammonium + preuroporphyrinogen in the cytoplasm. hydroxymethylbilane synthase (EC 2.5.1.61), encoded by HEM3. KEGG R00084; MetaNetX MNXR100658.
- 0.00964794 prot_P06174 + preuroporphyrinogen -> H2O + uroporphyrinogen III in the cytoplasm. uroporphyrinogen-III synthase (EC 4.2.1.75), encoded by HEM4. KEGG R03165; MetaNetX MNXR105139.
- 2.74077 prot_P32347 + 4 H+ + uroporphyrinogen III -> 4 CO2 + coproporphyrinogen III in the cytoplasm. uroporphyrinogen decarboxylase (uroporphyrinogen III) (EC 4.1.1.37), encoded by HEM12. KEGG R03197; MetaNetX MNXR105140.
- 616.209 prot_P11353 + coproporphyrinogen III + 2 H+ + oxygen -> 2 CO2 + 2 H2O + protoporphyrinogen in the cytoplasm. coproporphyrinogen oxidase (O2 required) (EC 1.3.3.3), encoded by HEM13. KEGG R03220; MetaNetX MNXR96880.
- 0.48337 prot_P36150 + 2 S-adenosyl-L-methionine + uroporphyrinogen III -> H+ + precorrin-2 + 2 S-adenosyl-L-homocysteine in the cytoplasm. uroporphyrinogen methyltransferase (EC 2.1.1.107), encoded by MET1. KEGG R03194; MetaNetX MNXR105137.
- 147.769 prot_P15807 + NAD + precorrin-2 -> 2 H+ + NADH + sirohydrochlorin in the cytoplasm. sirohydrochlorin dehydrogenase (EC 1.3.1.76, 4.99.1.4), encoded by MET8. PMID 11980703. KEGG R03947; MetaNetX MNXR104373. model.S(601,765) curated (PR #222)
- 147.769 prot_P15807 + iron(2+) + sirohydrochlorin -> 2 H+ + siroheme in the cytoplasm. sirohydrochlorin ferrochetalase (EC 1.3.1.76, 4.99.1.4), encoded by MET8. PMID 11980703. KEGG R02864; MetaNetX MNXR104375. model.S(601,766) curated (PR #222)
- 34.5957 prot_P40012 [cytoplasm] + 3 oxygen [mitochondrion] + 2 protoporphyrinogen [mitochondrion] -> 6 H2O [mitochondrion] + 2 protoporphyrin [mitochondrion]. protoporphyrinogen oxidase (EC 1.3.3.4), encoded by HEM14. KEGG R03222; MetaNetX MNXR103132.
- 8.09659 prot_P16622 [cytoplasm] + iron(2+) [mitochondrion] + protoporphyrin [mitochondrion] -> ferroheme b [mitochondrion] + 2 H+ [mitochondrion]. ferrochelatase (EC 4.99.1.1), encoded by HEM15. KEGG R00310; MetaNetX MNXR99471.
- 1.64778 prot_P21592 [cytoplasm] + farnesyl diphosphate [mitochondrion] + ferroheme b [mitochondrion] + H2O [mitochondrion] -> diphosphate [mitochondrion] + heme o [mitochondrion]. Heme O synthase (EC 2.5.1.-), encoded by COX10. PMID 11788607. KEGG R07411; MetaNetX MNXR100596.
- 0.582195 prot_P40086 [cytoplasm] + heme o [mitochondrion] + NADH [mitochondrion] + oxygen [mitochondrion] -> H2O [mitochondrion] + heme a [mitochondrion] + NAD [mitochondrion]. heme O monooxygenase (EC 1.18.1.6), encoded by COX15. PMID 11788607. MetaNetX MNXR100595.
- 0.610211 prot_P48360 [cytoplasm] + 0.205425 prot_Q12184 [cytoplasm] + heme o [mitochondrion] + NADH [mitochondrion] + oxygen [mitochondrion] -> H2O [mitochondrion] + heme a [mitochondrion] + NAD [mitochondrion]. heme O monooxygenase (EC 1.18.1.6), encoded by ARH1 and YAH1. PMID 11788607. MetaNetX MNXR100595.
- 0.373658 prot_P06182 [cytoplasm] + ferroheme b [mitochondrion] + Apocytochrome c [mitochondrion] -> Cytochrome c [mitochondrion]. Cytochrome c apocytochrome-c-lyase (reversible) (EC 4.4.1.17, 4.4.1.-), encoded by CYC3. KEGG R02480; MetaNetX MNXR138510. added after new annotation (PR #142) | MetaNetX ID curated (PR #220)
- 0.00124714 prot_P06182 [cytoplasm] + Cytochrome c [mitochondrion] -> ferroheme b [mitochondrion] + Apocytochrome c [mitochondrion]. Cytochrome c apocytochrome-c-lyase (EC 4.4.1.17, 4.4.1.-), encoded by CYC3. KEGG R02480; MetaNetX MNXR138510. added after new annotation (PR #142) | MetaNetX ID curated (PR #220)
- 4.03189 prot_Q00873 [cytoplasm] + ferroheme b [mitochondrion] + Apocytochrome c [mitochondrion] -> Cytochrome c [mitochondrion]. Cytochrome c apocytochrome-c-lyase (reversible) (EC 4.4.1.17, 4.4.1.-), encoded by CYT2. KEGG R02480; MetaNetX MNXR138510. added after new annotation (PR #142) | MetaNetX ID curated (PR #220)
- 0.00108109 prot_Q00873 [cytoplasm] + Cytochrome c [mitochondrion] -> ferroheme b [mitochondrion] + Apocytochrome c [mitochondrion]. Cytochrome c apocytochrome-c-lyase (EC 4.4.1.17, 4.4.1.-), encoded by CYT2. KEGG R02480; MetaNetX MNXR138510. added after new annotation (PR #142) | MetaNetX ID curated (PR #220)
- 2.46086 prot_Q07540 [cytoplasm] + 4 H+ [mitochondrion] + 4 iron(2+) [mitochondrion] + oxygen [mitochondrion] -> 2 H2O [mitochondrion] + 4 iron(3+) [mitochondrion]. Fe(II):oxygen oxidoreductase; Fe2+:oxygen oxidoreductase (EC 1.16.3.1), encoded by YFH1. KEGG R00078; MetaNetX MNXR99561. added after new annotation (PR #142)
- 2.46086 prot_Q07540 [cytoplasm] + 2 H2O [mitochondrion] + 4 iron(3+) [mitochondrion] -> 4 H+ [mitochondrion] + 4 iron(2+) [mitochondrion] + oxygen [mitochondrion]. Fe(II):oxygen oxidoreductase; Fe2+:oxygen oxidoreductase (reversible) (EC 1.16.3.1), encoded by YFH1. KEGG R00078; MetaNetX MNXR99561. added after new annotation (PR #142)
- 60.6777 prot_Q12209 [cytoplasm] + NADPH [cytoplasm] + 2 iron(3+) [extracellular] -> H+ [cytoplasm] + 2 iron(2+) [cytoplasm] + NADP(+) [cytoplasm]. Fe(II):NADP+ oxidoreductase (EC 1.16.1.7), encoded by FRE8. KEGG R09541; MetaNetX MNXR112960. added after new annotation (PR #142)
- 70.4823 prot_Q12209 [cytoplasm] + H+ [cytoplasm] + 2 iron(2+) [cytoplasm] + NADP(+) [cytoplasm] -> NADPH [cytoplasm] + 2 iron(3+) [extracellular]. Fe(II):NADP+ oxidoreductase (reversible) (EC 1.16.1.7), encoded by FRE8. KEGG R09541; MetaNetX MNXR112960. added after new annotation (PR #142)
- 11.1211 prot_P36033 [cytoplasm] + NADPH [cytoplasm] + 2 iron(3+) [extracellular] -> H+ [cytoplasm] + 2 iron(2+) [cytoplasm] + NADP(+) [cytoplasm]. Fe(II):NADP+ oxidoreductase (EC 1.16.1.7), encoded by FRE2. KEGG R09541; MetaNetX MNXR112960. added after new annotation (PR #142)
- 11.1211 prot_P36033 [cytoplasm] + H+ [cytoplasm] + 2 iron(2+) [cytoplasm] + NADP(+) [cytoplasm] -> NADPH [cytoplasm] + 2 iron(3+) [extracellular]. Fe(II):NADP+ oxidoreductase (reversible) (EC 1.16.1.7), encoded by FRE2. KEGG R09541; MetaNetX MNXR112960. added after new annotation (PR #142)
- 10.9519 prot_P32791 [cytoplasm] + NADPH [cytoplasm] + 2 iron(3+) [extracellular] -> H+ [cytoplasm] + 2 iron(2+) [cytoplasm] + NADP(+) [cytoplasm]. Fe(II):NADP+ oxidoreductase (EC 1.16.1.7), encoded by FRE1. KEGG R09541; MetaNetX MNXR112960. added after new annotation (PR #142)
- 10.9519 prot_P32791 [cytoplasm] + H+ [cytoplasm] + 2 iron(2+) [cytoplasm] + NADP(+) [cytoplasm] -> NADPH [cytoplasm] + 2 iron(3+) [extracellular]. Fe(II):NADP+ oxidoreductase (reversible) (EC 1.16.1.7), encoded by FRE1. KEGG R09541; MetaNetX MNXR112960. added after new annotation (PR #142)
- 11.391 prot_P53746 [cytoplasm] + NADPH [cytoplasm] + 2 iron(3+) [extracellular] -> H+ [cytoplasm] + 2 iron(2+) [cytoplasm] + NADP(+) [cytoplasm]. Fe(II):NADP+ oxidoreductase (EC 1.16.1.7), encoded by FRE4. KEGG R09541; MetaNetX MNXR112960. added after new annotation (PR #142)
- 11.391 prot_P53746 [cytoplasm] + H+ [cytoplasm] + 2 iron(2+) [cytoplasm] + NADP(+) [cytoplasm] -> NADPH [cytoplasm] + 2 iron(3+) [extracellular]. Fe(II):NADP+ oxidoreductase (reversible) (EC 1.16.1.7), encoded by FRE4. KEGG R09541; MetaNetX MNXR112960. added after new annotation (PR #142)
- 9.84792 prot_Q12333 [cytoplasm] + NADPH [cytoplasm] + 2 iron(3+) [extracellular] -> H+ [cytoplasm] + 2 iron(2+) [cytoplasm] + NADP(+) [cytoplasm]. Fe(II):NADP+ oxidoreductase (EC 1.16.1.7), encoded by FRE7. KEGG R09541; MetaNetX MNXR112960. added after new annotation (PR #142)
- 9.84792 prot_Q12333 [cytoplasm] + H+ [cytoplasm] + 2 iron(2+) [cytoplasm] + NADP(+) [cytoplasm] -> NADPH [cytoplasm] + 2 iron(3+) [extracellular]. Fe(II):NADP+ oxidoreductase (reversible) (EC 1.16.1.7), encoded by FRE7. KEGG R09541; MetaNetX MNXR112960. added after new annotation (PR #142)
- 11.1929 prot_Q08905 [cytoplasm] + NADPH [cytoplasm] + 2 iron(3+) [extracellular] -> H+ [cytoplasm] + 2 iron(2+) [cytoplasm] + NADP(+) [cytoplasm]. Fe(II):NADP+ oxidoreductase (EC 1.16.1.7), encoded by FRE3. KEGG R09541; MetaNetX MNXR112960. added after new annotation (PR #142)
- 11.1929 prot_Q08905 [cytoplasm] + H+ [cytoplasm] + 2 iron(2+) [cytoplasm] + NADP(+) [cytoplasm] -> NADPH [cytoplasm] + 2 iron(3+) [extracellular]. Fe(II):NADP+ oxidoreductase (reversible) (EC 1.16.1.7), encoded by FRE3. KEGG R09541; MetaNetX MNXR112960. added after new annotation (PR #142)
- 11.1517 prot_Q08908 [cytoplasm] + NADPH [cytoplasm] + 2 iron(3+) [extracellular] -> H+ [cytoplasm] + 2 iron(2+) [cytoplasm] + NADP(+) [cytoplasm]. Fe(II):NADP+ oxidoreductase (EC 1.16.1.7), encoded by FRE5. KEGG R09541; MetaNetX MNXR112960. added after new annotation (PR #142)
- 11.1517 prot_Q08908 [cytoplasm] + H+ [cytoplasm] + 2 iron(2+) [cytoplasm] + NADP(+) [cytoplasm] -> NADPH [cytoplasm] + 2 iron(3+) [extracellular]. Fe(II):NADP+ oxidoreductase (reversible) (EC 1.16.1.7), encoded by FRE5. KEGG R09541; MetaNetX MNXR112960. added after new annotation (PR #142)
- 11.3874 prot_Q12473 [cytoplasm] + H+ [cytoplasm] + 2 iron(2+) [cytoplasm] + NADP(+) [cytoplasm] -> NADPH [cytoplasm] + 2 iron(3+) [vacuole]. Fe(II):NADP+ oxidoreductase (reversible) (EC 1.16.1.7), encoded by FRE6. KEGG R09541; MetaNetX MNXR112960. added after new annotation (PR #142)
- 11.3874 prot_Q12473 [cytoplasm] + NADPH [cytoplasm] + 2 iron(3+) [vacuole] -> H+ [cytoplasm] + 2 iron(2+) [cytoplasm] + NADP(+) [cytoplasm]. Fe(II):NADP+ oxidoreductase (EC 1.16.1.7), encoded by FRE6. KEGG R09541; MetaNetX MNXR112960. added after new annotation (PR #142)